# Sulfur cycle - Aeromonas hydrophila subsp. hydrophila AL09-71
KEGG pathway ahr01320
Organism: Aeromonas hydrophila subsp. hydrophila AL09-71 (Prokaryotes > Bacteria > other Gammaproteobacteria > Aeromonas)
Genes are placed on KEGG's reference pathway by orthology. The organism may not use every step.
Class: Pathway map

## Assimilatory sulfate reduction, sulfate => H2S (module M00176, complete in this genome)
1. Sulfate => Adenylyl sulfate. ATP + Sulfate <=> Diphosphate + Adenylyl sulfate (R00529, EC 2.7.7.4). Catalysed by sulfate adenylyltransferase subunit 1: V428_19615; sulfate adenylyltransferase subunit 2: V428_19620.
2. Adenylyl sulfate => 3'-Phosphoadenylyl sulfate. ATP + Adenylyl sulfate <=> ADP + 3'-Phosphoadenylyl sulfate (R00509, EC 2.7.1.25). Catalysed by adenylylsulfate kinase: V428_19605.
3. 3'-Phosphoadenylyl sulfate => Sulfite. Thioredoxin + 3'-Phosphoadenylyl sulfate <=> Thioredoxin disulfide + Sulfite + Adenosine 3',5'-bisphosphate (R02021, EC 1.8.4.8). Catalysed by phosphoadenosine phosphosulfate reductase: V428_18675.
4. Sulfite => Hydrogen sulfide. Hydrogen sulfide + 3 NADP+ + 3 H2O <=> Sulfite + 3 NADPH + 3 H+ (R00858, EC 1.8.1.2). Catalysed by sulfite reductase (NADPH) flavoprotein alpha-component: V428_18665; sulfite reductase (NADPH) hemoprotein beta-component: V428_18670.

## Further reactions
* Hydrogen sulfide => Sulfur. Hydrogen sulfide + 2 Ferricytochrome c <=> Sulfur + 2 Ferrocytochrome c + 2 H+ (R09499, EC 1.8.2.3). Catalysed by cytochrome subunit of sulfide dehydrogenase: V428_15160.
* Hydrogen sulfide => L-Cysteine. O-Acetyl-L-serine + Hydrogen sulfide <=> L-Cysteine + Acetate (R00897, EC 2.5.1.47). Catalysed by cysteine synthase: V428_16940.
* Links Hydrogen sulfide and Sulfur. Hydrogen sulfide + NAD+ <=> Sulfur + NADH + H+ (R10419, EC 1.8.1.18). Catalysed by CoA-dependent NAD(P)H sulfur oxidoreductase: V428_22425.
* Links Hydrogen sulfide and Sulfur. Hydrogen sulfide + NADP+ <=> Sulfur + NADPH + H+ (R10438, EC 1.8.1.18). Catalysed by CoA-dependent NAD(P)H sulfur oxidoreductase: V428_22425.
* Links Tetrathionate and Thiosulfate. Tetrathionate + 2 e- <=> 2 Thiosulfate (R10150). Catalysed by tetrathionate reductase subunit A: V428_18225; tetrathionate reductase subunit B: V428_18235; tetrathionate reductase subunit C: V428_18230.

## Modules complete in this genome
* Cysteine biosynthesis, serine => cysteine (M00021)
* Assimilatory sulfate reduction, sulfate => H2S (M00176)
* Sulfur reduction, sulfur => sulfide (M00986)
